One subsystem of Path2Models BMID000000142281, a genome-scale metabolic model of Burkholderia cepacia GG4: 23 reactions and 19 genes.
The model assigns no subsystems; reactions are grouped by the KEGG pathway of their KEGG reaction, so a group may be only a fragment of its pathway. Arrows are two-way because the pipeline did not curate directions.

1. S-adenosyl-L-methionine:3-(all-trans-octaprenyl)benzene-1,2-diol 2-O-methyltransferase, EC 2.1.1.222, 2.1.1.64
   H(+) + 2-methoxy-6-(all-trans-octaprenyl)phenol + S-adenosyl-L-homocysteine ⇌ S-adenosyl-L-methionine + 3-(all-trans-octaprenyl)benzene-1,2-diol  (intracellular)
   Genes: GEM_2482

2. R04987, EC 1.14.13.-
   3-(all-trans-octaprenyl)benzene-1,2-diol + H2O + NADP(+) ⇌ H(+) + 2-octaprenylphenol + dioxygen + NADPH  (intracellular)
   Genes: GEM_0712

3. 3-octaprenyl-4-hydroxybenzoate carboxy-lyase, EC 4.1.1.-
   H(+) + 4-hydroxy-3-octaprenylbenzoate ⇌ CO(2) + 2-octaprenylphenol  (intracellular)
   Genes: GEM_2578 or GEM_3018

4. 4-hydroxy-3-polyprenylbenzoate carboxy-lyase, EC 4.1.1.-
   H(+) + 4-Hydroxy-3-polyprenylbenzoate ⇌ CO(2) + 2-Polyprenylphenol  (intracellular)
   Genes: GEM_2578 or GEM_3018

5. 2-polyprenylphenol,NADPH:oxygen oxidoreductase (6-hydroxylating)
   H2O + NADP(+) + 2-Polyprenyl-6-hydroxyphenol ⇌ H(+) + dioxygen + 2-Polyprenylphenol + NADPH  (intracellular)
   Genes: GEM_0712

6. 4-Hydroxyphenylpyruvate:oxygen oxidoreductase (hydroxylating,decarboxylating), EC 1.13.11.27
   CO(2) + homogentisate ⇌ 3-(4-hydroxyphenyl)pyruvate + dioxygen  (intracellular)
   Genes: GEM_0232 or GEM_4236 or GEM_5892

7. L-tyrosine:2-oxoglutarate aminotransferase, EC 2.6.1.1, 2.6.1.5, 2.6.1.57, 2.6.1.9
   2-oxoglutarate + L-tyrosine zwitterion ⇌ 3-(4-hydroxyphenyl)pyruvate + L-glutamate  (intracellular)
   Genes: GEM_0634 or GEM_3096 or GEM_1205 or GEM_1265 or GEM_4282

8. R08775, EC 1.14.13.-
   H2O + NADP(+) + 2-Polyprenyl-3-methyl-5-hydroxy-6-methoxy-1,4-benzoquinone ⇌ H(+) + dioxygen + NADPH + 2-Polyprenyl-3-methyl-6-methoxy-1,4-benzoquinone  (intracellular)
   Genes: GEM_2969

9. R08774, EC 2.1.1.201
   S-adenosyl-L-homocysteine + 2-Polyprenyl-3-methyl-6-methoxy-1,4-benzoquinone ⇌ S-adenosyl-L-methionine + 2-Polyprenyl-6-methoxy-1,4-benzoquinone  (intracellular)
   Genes: GEM_0709

10. R08773, EC 1.14.13.-
   H2O + 2-Polyprenyl-6-methoxy-1,4-benzoquinone ⇌ dioxygen + 2-Polyprenyl-6-methoxyphenol  (intracellular)
   Genes: GEM_2829

11. S-adenosyl-L-methionine:3-polyprenylcatechol 1-O-methyltransferase, EC 2.1.1.222
   H(+) + S-adenosyl-L-homocysteine + 2-Polyprenyl-6-methoxyphenol ⇌ S-adenosyl-L-methionine + 2-Polyprenyl-6-hydroxyphenol  (intracellular)
   Genes: GEM_2482

12. R08781, EC 2.1.1.114, 2.1.1.64
   S-adenosyl-L-homocysteine + Ubiquinone ⇌ S-adenosyl-L-methionine + 2-Polyprenyl-3-methyl-5-hydroxy-6-methoxy-1,4-benzoquinone  (intracellular)
   Genes: GEM_2482

13. R05614, EC 2.1.1.64
   H(+) + S-adenosyl-L-homocysteine + Ubiquinone-8 ⇌ S-adenosyl-L-methionine + 5-hydroxy-6-methoxy-3-methyl-2-octaprenyl-1,4-benzoquinone  (intracellular)
   Genes: GEM_2482

14. R06859, EC 2.1.1.163
   H(+) + Phylloquinone + S-adenosyl-L-homocysteine ⇌ S-adenosyl-L-methionine + demethylphylloquinone  (intracellular)
   Genes: GEM_0709

15. S-adenosyl-L-methione:demethylmenaquinone methyltransferase, EC 2.1.1.163
   H(+) + S-adenosyl-L-homocysteine + Menaquinone ⇌ S-adenosyl-L-methionine + 2-Demethylmenaquinone  (intracellular)
   Genes: GEM_0709

16. methyltransferase, EC 2.1.1.163, 2.1.1.201
   H(+) + S-adenosyl-L-homocysteine + 2-Octaprenyl-3-methyl-6-methoxy-1,4-benzoquinone ⇌ S-adenosyl-L-methionine + 6-methoxy-2-octaprenyl-1,4-benzoquinone  (intracellular)
   Genes: GEM_0709

17. R04989, EC 1.14.13.-
   2-methoxy-6-(all-trans-octaprenyl)phenol + dioxygen + NADPH ⇌ 6-methoxy-2-octaprenyl-1,4-benzoquinone + H2O + NADP(+)  (intracellular)
   Genes: GEM_2829

18. R04984, EC 1.14.13.-
   H(+) + H2O + NADP(+) + 2-Hexaprenyl-3-methyl-5-hydroxy-6-methoxy-1,4-benzoquinone ⇌ H(+) + dioxygen + NADPH + 2-Hexaprenyl-3-methyl-6-methoxy-1,4-benzoquinone  (intracellular)
   Genes: GEM_2969

19. NADH:menaquinone oxidoreductase, EC 1.6.5.2
   H(+) + NADH(2-) + Menaquinone ⇌ NAD(+) + Menaquinol  (intracellular)
   Genes: GEM_4558 or GEM_4996

20. NADH:phylloquinone oxidoreductase, EC 1.6.5.2
   H(+) + NADH(2-) + Phylloquinone ⇌ phyllohydroquinone + NAD(+)  (intracellular)
   Genes: GEM_4558 or GEM_4996

21. chorismate pyruvate-lyase (4-hydroxybenzoate-forming), EC 4.1.3.40
   4-hydroxybenzoate + pyruvate ⇌ chorismate(2-)  (intracellular)
   Genes: GEM_1062

22. Polyisopentenylpyrolinate:4-hydroxybenzoate nonaprenyltransferase, EC 2.5.1.-, 2.5.1.39
   H(+) + diphosphate(3-) + 4-Hydroxy-3-polyprenylbenzoate ⇌ 4-hydroxybenzoate + all-trans-Polyprenyl diphosphate  (intracellular)
   Genes: GEM_2798

23. all-trans-octaprenyl-diphosphate:4-hydroxybenzoate 3-octaprenyltransferase, EC 2.5.1.-, 2.5.1.39
   4-hydroxybenzoate + all-trans-Octaprenyl diphosphate ⇌ diphosphate(3-) + 4-hydroxy-3-octaprenylbenzoate  (intracellular)
   Genes: GEM_2798

Subsystem: Ubiquinone and other terpenoid-quinone biosynthesis